One subsystem of Model Exported from COBRA Toolbox (hongzhonglu/yeast_GEM_multi_omics_analysis), a genome-scale metabolic model of Saccharomyces cerevisiae S288C: 9 reactions and 10 genes.

1. 4-aminobutyrate transaminase
   2-oxoglutarate + gamma-aminobutyrate => L-glutamate + succinic semialdehyde  (cytoplasm)
   Genes: UGA1

2. aspartate transaminase
   2-oxoglutarate + L-aspartate <=> L-glutamate + oxaloacetate  (cytoplasm)
   Genes: AAT2

3. glutamine synthetase
   ammonium + ATP + L-glutamate => ADP + H+ + L-glutamine + phosphate  (cytoplasm)
   Genes: GLN1

4. asparagine synthase (glutamine-hydrolysing)
   ATP + H2O + L-aspartate + L-glutamine => AMP + diphosphate + H+ + L-asparagine + L-glutamate  (cytoplasm)
   Genes: ASN2 or ASN1

5. glutamate synthase (NADH2)
   2-oxoglutarate + H+ + L-glutamine + NADH => 2 L-glutamate + NAD  (cytoplasm)
   Genes: GLT1

6. succinate-semialdehyde dehydrogenase (NADP)
   H2O + NADP(+) + succinic semialdehyde => 2 H+ + NADPH + succinate  (cytoplasm)
   Genes: UGA2

7. alanine glyoxylate aminotransferase
   glyoxylate + L-alanine => L-glycine + pyruvate  (cytoplasm)
   Genes: AGX1

8. aspartate transaminase
   2-oxoglutarate + L-aspartate <=> L-glutamate + oxaloacetate  (cytoplasm)
   Genes: AAT2

9. glutamate dehydrogenase (NADP)
   2-oxoglutarate + ammonium + H+ + NADPH => H2O + L-glutamate + NADP(+)  (cytoplasm)
   Genes: GDH3 or GDH1

Subsystem: Alanine, aspartate and glutamate metabolism